Terpenoid backbone biosynthesis in Escherichia coli TA271
Subsystem of AGORA2 Escherichia coli TA271, a genome-scale metabolic model of Escherichia coli TA271, version 2.01. It holds 16 reactions and 10 genes.

- Glyceraldehyde 3-phosphate + proton + Pyruvate → Carbon dioxide + 1-deoxy-D-xylulose 5-phosphate in the cytosol. 1-deoxy-D-xylulose 5-phosphate synthase (EC 4.1.3.37), encoded by 656443.3.665.peg or 656443.3.666.peg.
- 1-deoxy-D-xylulose 5-phosphate + proton + Nicotinamide adenine dinucleotide phosphate - reduced ⇌ 2-C-methyl-D-erythritol 4-phosphate + Nicotinamide adenine dinucleotide phosphate in the cytosol. 1-deoxy-D-xylulose reductoisomerase, reversible (EC 1.1.1.267), encoded by ECLG_RS21350.
- 2-C-methyl-D-erythritol 4-phosphate + CTP + proton → 4-(cytidine 5-diphospho)-2-C-methyl-D-erythritol + Diphosphate in the cytosol. 2-C-methyl-D-erythritol 4-phosphate cytidylyltransferase (EC 2.7.7.60), encoded by ECLG_RS08080.
- 4-(cytidine 5-diphospho)-2-C-methyl-D-erythritol + ATP → 2-phospho-4-(cytidine 5-diphospho)-2-C-methyl-D-erythritol + ADP + proton in the cytosol. 4-(cytidine 5-diphospho)-2-C-methyl-D-erythritol kinase (EC 2.7.1.148), encoded by ECLG_RS16165.
- 2-phospho-4-(cytidine 5-diphospho)-2-C-methyl-D-erythritol → 2-C-methyl-D-erythritol 2,4-cyclodiphosphate + CMP in the cytosol. 2-C-methyl-D-erythritol 2,4-cyclodiphosphate synthase (EC 4.6.1.12), encoded by ECLG_RS08085.
- 2-C-methyl-D-erythritol 2,4-cyclodiphosphate + Nicotinamide adenine dinucleotide - reduced → 1-hydroxy-2-methyl-2-(E)-butenyl 4-diphosphate + Water + Nicotinamide adenine dinucleotide in the cytosol. 2C-methyl-D-erythritol 2,4 cyclodiphosphate dehydratase (EC 1.17.7.1), encoded by ECLG_RS09125.
- 1-hydroxy-2-methyl-2-(E)-butenyl 4-diphosphate + proton + Nicotinamide adenine dinucleotide - reduced → Dimethylallyl diphosphate + Water + Nicotinamide adenine dinucleotide in the cytosol. 1-hydroxy-2-methyl-2-(E)-butenyl 4-diphosphate reductase (dmpp) (EC 1.17.1.2), encoded by ECLG_RS22045.
- 1-hydroxy-2-methyl-2-(E)-butenyl 4-diphosphate + proton + Nicotinamide adenine dinucleotide phosphate - reduced ⇌ Dimethylallyl diphosphate + Water + Nicotinamide adenine dinucleotide phosphate in the cytosol. 4-hydroxy-3-methylbut-2-enyl diphosphate reductase (NADP), reversible (EC 1.17.1.2), encoded by ECLG_RS22045.
- 1-hydroxy-2-methyl-2-(E)-butenyl 4-diphosphate + proton + Nicotinamide adenine dinucleotide - reduced → Water + Isopentenyl diphosphate + Nicotinamide adenine dinucleotide in the cytosol. 1-hydroxy-2-methyl-2-(E)-butenyl 4-diphosphate reductase (ipdp) (EC 1.17.1.2), encoded by ECLG_RS22045.
- 2-trans,6-trans,10-trans-geranylgeranyl diphosphate(3-) + Isopentenyl diphosphate → all-trans-Pentaprenyl diphosphate + Diphosphate in the cytosol. geranylgeranyltranstransferase (EC 2.5.1.81), encoded by ECLG_RS05665.
- Isopentenyl diphosphate + all-trans-Pentaprenyl diphosphate → all-trans-Hexaprenyl diphosphate + Diphosphate in the cytosol. trans-pentaprenyltranstransferase (EC 2.5.1.90), encoded by ECLG_RS05665.
- all-trans-Hexaprenyl diphosphate + Isopentenyl diphosphate → all-trans-Heptaprenyl diphosphate + Diphosphate in the cytosol. trans-hexaprenyltranstransferase (EC 2.5.1.30), encoded by ECLG_RS05665.
- all-trans-Heptaprenyl diphosphate + Isopentenyl diphosphate → all-trans-Octaprenyl diphosphate + Diphosphate in the cytosol. all-trans-Heptaprenyltransferase (EC 2.5.1.90), encoded by ECLG_RS05665.
- Farnesyl diphosphate + 4 Isopentenyl diphosphate → all-trans-Heptaprenyl diphosphate + 4 Diphosphate in the cytosol. prenyl transferase (EC 2.5.1.30), no gene assigned.
- 1-hydroxy-2-methyl-2-(E)-butenyl 4-diphosphate + proton + Nicotinamide adenine dinucleotide phosphate - reduced → Water + Isopentenyl diphosphate + Nicotinamide adenine dinucleotide phosphate in the cytosol. isopentenyl-diphosphateNAD(P)+ oxidoreductase (EC 1.17.1.2), encoded by ECLG_RS22045.
- 4-hydroxybenzoate + all-trans-Nonaprenyl diphosphate; solanesyl diphosphate ⇌ Nonaprenyl-4-hydroxybenzoate + Diphosphate in the cytosol. solanesyl-diphosphate:4-hydroxybenzoate nonaprenyltransferase, encoded by ECLG_RS01505.